Pathway: Biosynthesis of nucleotide sugars - Marinarcus sediminis PCE-1
KEGG pathway mseq01250
Organism: Marinarcus sediminis PCE-1
Derived from the reference map by orthology, which does not show that the pathway is active here.
Only part of this genome's gene assignments is listed here.
Class: Pathway map

[UDP-GlcNAc biosynthesis, prokaryotes, Fru-6P => UDP-GlcNAc (module M00909, complete in this genome)]
1) D-Fructose 6-phosphate => D-Glucosamine 6-phosphate. Reaction R00768.
2) D-Glucosamine 6-phosphate => alpha-D-Glucosamine 1-phosphate. Reaction R02060.
3) alpha-D-Glucosamine 1-phosphate => N-Acetyl-alpha-D-glucosamine 1-phosphate. Acetyl-CoA + alpha-D-Glucosamine 1-phosphate <=> CoA + N-Acetyl-alpha-D-glucosamine 1-phosphate (R05332, EC 2.3.1.157). Catalysed by bifunctional UDP-N-acetylglucosamine pyrophosphorylase / glucosamine-1-phosphate N-acetyltransferase: glmU (ACNI3C_05340).
4) N-Acetyl-alpha-D-glucosamine 1-phosphate => UDP-N-acetyl-alpha-D-glucosamine. UTP + N-Acetyl-alpha-D-glucosamine 1-phosphate <=> Diphosphate + UDP-N-acetyl-alpha-D-glucosamine (R00416, EC 2.7.7.23). Catalysed by bifunctional UDP-N-acetylglucosamine pyrophosphorylase / glucosamine-1-phosphate N-acetyltransferase: glmU.

[Further reactions]
  Sedoheptulose 7-phosphate <=> D-glycero-beta-D-manno-Heptose 7-phosphate (R05645, EC 5.3.1.28). Catalysed by D-sedoheptulose 7-phosphate isomerase: gmhA (ACNI3C_00060).
  GDP-mannose => GDP-4-dehydro-6-deoxy-D-mannose. GDP-mannose <=> GDP-4-dehydro-6-deoxy-D-mannose + H2O (R00888, EC 4.2.1.47). Catalysed by GDPmannose 4,6-dehydratase: gmd (ACNI3C_08705).
  Sedoheptulose 7-phosphate <=> D-glycero-alpha-D-manno-Heptose 7-phosphate (R09769, EC 5.3.1.28). Catalysed by D-sedoheptulose 7-phosphate isomerase: gmhA.

[Modules complete in this genome]
  UDP-GlcNAc biosynthesis, prokaryotes, Fru-6P => UDP-GlcNAc (M00909)
  UDP-MurNAc biosynthesis, Fru-6P => UDP-MurNAc (M00995)
